Transport in Moraxella catarrhalis
Subsystem of 480.345 (emmamglass/PATHGENN), a genome-scale metabolic model of Moraxella catarrhalis. It holds 33 reactions.
The model file names no subsystems; reactions are grouped by the subsystem or pathway that their identifiers have in BiGG, VMH, KEGG or MetaCyc, so a group may be only a fragment of its pathway.

1. L-histidine transport via diffusion (extracellular to periplasm)
   L-Histidine [extracellular] => L-Histidine [cytosol]

2. calcium (Ca+2) transport via diffusion (extracellular to periplasm)
   Ca2+ [extracellular] => Ca2+ [cytosol]

3. manganese transport in via permease (no H+)
   Mn2+ [extracellular] => Mn2+ [cytosol]

4. L-proline transport via diffusion (extracellular to periplasm)
   L-Proline [extracellular] => L-Proline [cytosol]

5. Trans-Rxnbwi-115362.Ce.Maizeexp.Lys_Lys
   L-Lysine [extracellular] => L-Lysine [cytosol]

6. phosphate transport via diffusion (extracellular to periplasm)
   Phosphate [extracellular] => Phosphate [cytosol]

7. cobalt (Co+2) transport via diffusion (extracellular to periplasm)
   Co2+ [extracellular] => Co2+ [cytosol]

8. L-arginine transport via diffusion
   L-Arginine [extracellular] => L-Arginine [cytosol]

9. Folate Transport (Plasma Membrane)
   Folate [extracellular] => Folate [cytosol]

10. Potassium uptake, EC 1.A.1.-.-
   K+ [extracellular] => K+ [cytosol]

11. TRANS-RXN0-240.cp
   BIOT [extracellular] => BIOT [cytosol]

12. Trans-Rxnbwi-115362.Ce.Maizeexp.Val_Val
   L-Valine [extracellular] => L-Valine [cytosol]

13. tryptophan uptake
   L-Tryptophan [extracellular] => L-Tryptophan [cytosol]

14. magnesium transport in/out via permease (no H+), EC 1.A.35.-.-
   Mg [extracellular] => Mg [cytosol]

15. chloride (Cl-1) transport via diffusion (extracellular to periplasm)
   Cl- [extracellular] => Cl- [cytosol]

16. L-threonine transport via diffusion (extracellular to periplasm)
   L-Threonine [extracellular] => L-Threonine [cytosol]

17. L-isoleucine transport via diffusion (extracellular to periplasm)
   L-Isoleucine [extracellular] => L-Isoleucine [cytosol]

18. Nicotinamide Transport
   Nicotinamide [extracellular] => Nicotinamide [cytosol]

19. L-methionine transport via diffusion (extracellular to periplasm)
   L-Methionine [extracellular] => L-Methionine [cytosol]

20. L-tyrosine transport via diffusion (extracellular to periplasm)
   L-Tyrosine [extracellular] => L-Tyrosine [cytosol]

21. Pyridoxine active transporter
   H2O [cytosol] + ATP [cytosol] + Pyridoxol [extracellular] => ADP [cytosol] + Phosphate [cytosol] + H+ [cytosol] + Pyridoxol [cytosol]

22. L-cysteine transport via diffusion (extracellular to periplasm)
   L-Cysteine [extracellular] => L-Cysteine [cytosol]

23. Riboflavin permease
   Riboflavin [extracellular] => Riboflavin [cytosol]

24. L-leucine transport via diffusion (extracellular to periplasm)
   L-Leucine [extracellular] => L-Leucine [cytosol]

25. Nonpolar-Amino-Acid-Transporting Atpase, EC 3.6.3.22
   H2O [extracellular] + ATP [cytosol] + L-Phenylalanine [extracellular] => ADP [cytosol] + Phosphate [cytosol] + L-Phenylalanine [cytosol] + H+ [cytosol]

26. L-asparagine transport via ABC system (periplasm), EC 3.6.3.21
   H2O [extracellular] + ATP [cytosol] + L-Asparagine [extracellular] => ADP [cytosol] + Phosphate [cytosol] + H+ [cytosol] + L-Asparagine [cytosol]

27. Atp Phosphohydrolase (Polar-Amino-Acid-Importing), EC 3.6.3.21
   H2O [extracellular] + ATP [cytosol] + L-Serine [extracellular] => ADP [cytosol] + Phosphate [cytosol] + L-Serine [cytosol] + H+ [cytosol]

28. Hypoxanthine transport via diffusion (extracellular to periplasm)
   HYXN [extracellular] => HYXN [cytosol]

29. aspartate-glutamate peroxisomal shuttle
   L-Glutamate [extracellular] + L-Aspartate [extracellular] => L-Glutamate [cytosol] + L-Aspartate [cytosol]

30. L-alanine transport via ABC system (periplasm), EC 3.6.3.22
   H2O [extracellular] + ATP [cytosol] + L-Alanine [extracellular] => ADP [cytosol] + Phosphate [cytosol] + L-Alanine [cytosol] + H+ [cytosol]

31. Atp Phosphohydrolase (Polar-Amino-Acid-Importing), EC 3.6.3.21
   H2O [extracellular] + ATP [cytosol] + Glycine [extracellular] => ADP [cytosol] + Phosphate [cytosol] + Glycine [cytosol] + H+ [cytosol]

32. D-Glucose Transport Via Pep:Pyr Pts
   D-Glucose [extracellular] + Phosphoenolpyruvate [cytosol] => Pyruvate [cytosol] + D-glucose-6-phosphate [cytosol]

33. Atp Phosphohydrolase (Polar-Amino-Acid-Importing), EC 3.6.3.21, 7.4.2.1
   L-Glutamine [extracellular] + H2O [extracellular] + ATP [cytosol] => ADP [cytosol] + Phosphate [cytosol] + L-Glutamine [cytosol] + H+ [cytosol]